Pentose phosphate pathway in an organism or community that the file does not name
Subsystem of SRR9205930.asm1 (Gibbons-Lab/2021_microbiome_course_data), a genome-scale metabolic model of an organism or community that the file does not name. It holds 12 reactions and 10 genes.
The model file names no subsystems; reactions are grouped by the subsystem or pathway that their identifiers have in BiGG, VMH, KEGG or MetaCyc, so a group may be only a fragment of its pathway.

1. Glucose 6-phosphate dehydrogenase (G6PDH2r), EC 1.1.1.363, 1.1.1.49
   D-Glucose 6-phosphate + NADP+ <-> 6-phospho-D-glucono-1,5-lactone + H+ + NADPH  (cytosol)
   Rhea 15841, 15842; KEGG R00835; MetaNetX MNXR99907

2. 6-phosphogluconolactonase (PGL), EC 3.1.1.31
   6-phospho-D-glucono-1,5-lactone + H2O -> 6-Phospho-D-gluconate + H+  (cytosol)
   Genes: k141_62_56
   Rhea 12556, 12557; KEGG R02035; MetaNetX MNXR102539

3. 6-phosphogluconate dehydratase (EDD), EC 4.2.1.12
   6-Phospho-D-gluconate -> 2-Dehydro-3-deoxy-D-gluconate 6-phosphate + H2O  (cytosol)
   Genes: k141_17_32
   Rhea 17277, 17278; KEGG R02036; MetaNetX MNXR97898

4. 2-dehydro-3-deoxy-phosphogluconate aldolase (EDA), EC 4.1.2.14, 4.1.2.55
   2-Dehydro-3-deoxy-D-gluconate 6-phosphate -> Glyceraldehyde 3-phosphate + Pyruvate  (cytosol)
   Rhea 17089, 17090; KEGG R05605; MetaNetX MNXR97897

5. Transaldolase (TALA), EC 2.2.1.2
   Glyceraldehyde 3-phosphate + Sedoheptulose 7-phosphate <-> D-Erythrose 4-phosphate + D-Fructose 6-phosphate  (cytosol)
   Genes: k141_44_1
   Rhea 17053, 17054; KEGG R01827; MetaNetX MNXR104715

6. Sedoheptulose 1,7-bisphosphate D-glyceraldehyde-3-phosphate-lyase (FBA3), EC 4.1.2.13
   Sedoheptulose 1,7-bisphosphate <-> Dihydroxyacetone phosphate + D-Erythrose 4-phosphate  (cytosol)
   Genes: k141_52_213
   Rhea 30167, 30168; KEGG R01829; MetaNetX MNXR99461

7. Transketolase (TKT2), EC 2.2.1.1
   D-Erythrose 4-phosphate + D-Xylulose 5-phosphate <-> D-Fructose 6-phosphate + Glyceraldehyde 3-phosphate  (cytosol)
   Genes: k141_15_28
   Rhea 27626, 27627; KEGG R01830; MetaNetX MNXR104869

8. Transketolase (TKT1), EC 2.2.1.1
   Alpha-D-Ribose 5-phosphate + D-Xylulose 5-phosphate <-> Glyceraldehyde 3-phosphate + Sedoheptulose 7-phosphate  (cytosol)
   Genes: k141_15_28
   MetaNetX MNXR104868

9. Phosphofructokinase (s7p) (PFK_3), EC 2.7.1.11
   ATP + Sedoheptulose 7-phosphate -> ADP + H+ + Sedoheptulose 1,7-bisphosphate  (cytosol)
   Genes: k141_21_118 or k141_38_144
   Rhea 31443, 31444; KEGG R01843; MetaNetX MNXR102510

10. Glucose 6 phosphate isomerase (G6PI), EC 5.1.3.15, 5.3.1.9
   D-Glucose 6-phosphate <-> Beta D glucose 6 phosphate  (cytosol)
   Genes: k141_21_221
   MetaNetX MNXR99909

11. Ribose-5-phosphate isomerase (RPI), EC 5.3.1.6
   Alpha-D-Ribose 5-phosphate <-> D-Ribulose 5-phosphate  (cytosol)
   Genes: k141_62_105
   MetaNetX MNXR104084

12. Ribulose 5-phosphate 3-epimerase (RPE), EC 5.1.3.1
   D-Ribulose 5-phosphate <-> D-Xylulose 5-phosphate  (cytosol)
   Genes: k141_62_76
   Rhea 13677, 13678; KEGG R01529; MetaNetX MNXR104083

Genes: k141_17_32, k141_52_213, k141_21_221, k141_21_118, k141_38_144, k141_62_56, k141_62_76, k141_62_105, k141_44_1, k141_15_28